A KEGG organism pathway
Organism: Bathycoccus prasinos (Eukaryotes > Plants > Green algae > Mamiellophyceae)
Projected from a reference pathway through KEGG orthologs, so not all of it need apply to this organism.

Reactions
* 6-Hydroxyhexanoic acid => Adipate semialdehyde. 6-Hydroxyhexanoic acid + NADP+ <=> Adipate semialdehyde + NADPH + H+ (R05231, EC 1.1.1.2). Catalysed by alcohol dehydrogenase (NADP+): Bathy01g00460, Bathy01g06750, Bathy06g04860, Bathy11g02060.
* 1-Hydroxymethylnaphthalene => 1-Naphthaldehyde. 1-Hydroxymethylnaphthalene + NAD+ <=> 1-Naphthaldehyde + NADH + H+ (R06917, EC 1.1.1.1). Catalysed by S-(hydroxymethyl)glutathione dehydrogenase / alcohol dehydrogenase: Bathy02g01760.
* (2-Naphthyl)methanol => 2-Naphthaldehyde. (2-Naphthyl)methanol + NAD+ <=> 2-Naphthaldehyde + NADH + H+ (R06927, EC 1.1.1.1). Catalysed by S-(hydroxymethyl)glutathione dehydrogenase / alcohol dehydrogenase: Bathy02g01760.

Name of this pathway: Degradation of aromatic compounds - Bathycoccus prasinos
KEGG pathway bpg01220
Class: Pathway map
